carveme_model (zimmmermann-kogadeeva-group/GEMsembler): Cofactor and Prosthetic Group Biosynthesis
Organism: an organism or community that the file does not name
79 reactions and 68 genes.
The model file names no subsystems; reactions are grouped by the subsystem or pathway that their identifiers have in BiGG, VMH, KEGG or MetaCyc, so a group may be only a fragment of its pathway.

reaction | equation | compartment | EC | gene rule | PMID
Acyl-carrier protein synthase | Apoprotein + CoA => Acyl carrier protein + H+ + Adenosine 3',5'-bisphosphate | cytosol | 2.7.8.7 | WP_003642061.1 | -
4-amino-4-deoxychorismate synthase | Chorismate + L-Glutamine => 4-amino-4-deoxychorismate + L-Glutamate | cytosol | 2.6.1.85 | WP_003640393.1 | -
4-aminobenzoate synthase | 4-amino-4-deoxychorismate => 4-Aminobenzoate + H+ + Pyruvate | cytosol | 4.1.3.38 | WP_003640312.1 | -
Dihydropteroate synthase | 4-Aminobenzoate + 6-hydroxymethyl-dihydropterin pyrophosphate => Dihydropteroate + Diphosphate | cytosol | 2.5.1.15 | WP_003642512.1 | -
Dihydrofolate synthase | ATP + Dihydropteroate + L-Glutamate => ADP + 7,8-Dihydrofolate + H+ + Phosphate | cytosol | 6.3.2.12, 6.3.2.17 | WP_003643484.1 or WP_011101711.1 | -
Dihydrofolate reductase | 7,8-Dihydrofolate + H+ + NADPH <=> NADP+ + 5,6,7,8-Tetrahydrofolate | cytosol | 1.5.1.3 | WP_003640578.1 or WP_003642108.1 or WP_011102015.1 | -
1-deoxy-D-xylulose 5-phosphate synthase | Glyceraldehyde 3-phosphate + H+ + Pyruvate => CO2 + 1-deoxy-D-xylulose 5-phosphate | cytosol | 2.2.1.7 | WP_011101853.1 | -
1-deoxy-D-xylulose reductoisomerase | 1-deoxy-D-xylulose 5-phosphate + H+ + NADPH => 2-C-methyl-D-erythritol 4-phosphate + NADP+ | cytosol | 1.1.1.267 | - | -
Glutamyl-tRNA synthetase | ATP + L-Glutamate + TRNA (Glu) => AMP + L-Glutamyl-tRNA(Glu) + Diphosphate | cytosol | 6.1.1.17, 6.1.1.24 | WP_003640932.1 | -
Glutamyl-tRNA reductase | L-Glutamyl-tRNA(Glu) + H+ + NADPH => L-Glutamate 1-semialdehyde + NADP+ + TRNA (Glu) | cytosol | 1.2.1.70 | - | -
GSEALD | L-Glutamate 1-semialdehyde + H2O + NADP+ => L-Glutamate + 2 H+ + NADPH | cytosol | - | - | -
Pyridoxal 5-phosphate synthase | Glyceraldehyde 3-phosphate + L-Glutamine + D-Ribulose 5-phosphate <=> L-Glutamate + 3 H2O + H+ + Phosphate + Pyridoxal 5'-phosphate | cytosol | 4.3.3.6 | - | -
Pyridoxal 5-phosphate phosphatase | H2O + Pyridoxal 5'-phosphate => Phosphate + Pyridoxal | cytosol | 3.1.3.74 | WP_003641650.1 or WP_011101848.1 | -
S-adenosylmethione:2-demethylmenaquinone methyltransferase | 2-Demethylmenaquinone 8 + S-Adenosyl-L-methionine => S-Adenosyl-L-homocysteine + H+ + Menaquinone 8 | cytosol | - | WP_011102162.1 | -
Aspartate 1-decarboxylase | L-Aspartate + H+ => Beta-Alanine + CO2 | cytosol | 4.1.1.11, 4.1.1.15 | WP_011101061.1 | -
Pantothenate synthase | Beta-Alanine + ATP + (R)-Pantoate => AMP + H+ + (R)-Pantothenate + Diphosphate | cytosol | 6.3.2.1 | - | -
Pantothenate kinase | ATP + (R)-Pantothenate => D-4'-Phosphopantothenate + ADP + H+ | cytosol | 2.7.1.33 | WP_003641152.1 | -
Phosphopantothenate-cysteine ligase | D-4'-Phosphopantothenate + CTP + L-Cysteine => N-((R)-4-Phosphopantothenoyl)-L-cysteine + CMP + H+ + Diphosphate | cytosol | 6.3.2.5 | WP_024521523.1 | -
Phosphopantothenoylcysteine decarboxylase | N-((R)-4-Phosphopantothenoyl)-L-cysteine + H+ => CO2 + Pantetheine 4'-phosphate | cytosol | 4.1.1.36 | WP_024521523.1 | -
Pantetheine-phosphate adenylyltransferase | ATP + H+ + Pantetheine 4'-phosphate => Dephospho-CoA + Diphosphate | cytosol | 2.7.7.3 | WP_003640809.1 | -
Dephospho-CoA kinase | ATP + Dephospho-CoA => ADP + CoA + H+ | cytosol | 2.7.1.24 | WP_011101452.1 | -
4-(cytidine 5'-diphospho)-2-C-methyl-D-erythritol kinase | 4-(cytidine 5'-diphospho)-2-C-methyl-D-erythritol + ATP => 2-phospho-4-(cytidine 5'-diphospho)-2-C-methyl-D-erythritol + ADP + H+ | cytosol | 2.7.1.148 | WP_003643828.1 | -
2-C-methyl-D-erythritol 2,4-cyclodiphosphate synthase | 2-phospho-4-(cytidine 5'-diphospho)-2-C-methyl-D-erythritol => 2-C-methyl-D-erythritol 2,4-cyclodiphosphate + CMP | cytosol | 4.6.1.12 | - | -
3,4-Dihydroxy-2-butanone-4-phosphate synthase | D-Ribulose 5-phosphate => 3,4-dihydroxy-2-butanone 4-phosphate + Formate | cytosol | 4.1.99.12 | WP_011101406.1 | -
Riboflavin synthase | 4-(1-D-Ribitylamino)-5-aminouracil + 3,4-dihydroxy-2-butanone 4-phosphate => 6,7-Dimethyl-8-(1-D-ribityl)lumazine + 2 H2O + Phosphate | cytosol | 2.5.1.78, 2.5.1.9 | WP_011101407.1 | -
Riboflavin synthase | 2 6,7-Dimethyl-8-(1-D-ribityl)lumazine => 4-(1-D-Ribitylamino)-5-aminouracil + Riboflavin C17H20N4O6 | cytosol | 2.5.1.9 | WP_011101407.1 | -
Riboflavin kinase | ATP + Riboflavin C17H20N4O6 => ADP + FMN C17H19N4O9P + H+ | cytosol | 2.7.1.26 | WP_011101639.1 | -
FMN adenylyltransferase | ATP + FMN C17H19N4O9P + H+ => FAD + Diphosphate | cytosol | 2.7.7.2 | WP_011101639.1 | -
FMN reductase | FMN C17H19N4O9P + H+ + NADH => Reduced FMN + NAD+ | cytosol | 1.5.1.-, 1.5.1.36, 1.5.1.39, 1.5.1.41, 1.5.1.42 | WP_011100896.1 or WP_011101366.1 | -
FMN reductase | FMN C17H19N4O9P + H+ + NADPH => Reduced FMN + NADP+ | cytosol | 1.5.1.-, 1.5.1.38, 1.5.1.39 | WP_011100896.1 or WP_011101423.1 | -
1-hydroxy-2-methyl-2-(E)-butenyl 4-diphosphate reductase (dmpp) | 1-hydroxy-2-methyl-2-(E)-butenyl 4-diphosphate + H+ + NADH => Dimethylallyl diphosphate + H2O + NAD+ | cytosol | 1.17.1.2 | WP_003640589.1 | -
Dimethylallyltranstransferase | Dimethylallyl diphosphate + Isopentenyl diphosphate => Geranyl diphosphate + Diphosphate | cytosol | 2.5.1.1 | WP_011101471.1 | -
Geranyltranstransferase | Geranyl diphosphate + Isopentenyl diphosphate => Farnesyl diphosphate + Diphosphate | cytosol | 2.5.1.10 | WP_011101471.1 | -
Isopentenyl-diphosphate D-isomerase | Isopentenyl diphosphate <=> Dimethylallyl diphosphate | cytosol | 5.3.3.2 | WP_003644359.1 | -
FAD reductase | FAD + H+ + NADPH => FADH2 + NADP+ | cytosol | 1.5.1.30, 1.5.1.45 | WP_011101423.1 | -
GDP diphosphokinase | ATP + GDP => AMP + H+ + Guanosine 3',5'-bis(diphosphate) | cytosol | 2.7.6.5 | WP_003640879.1 | -
Guanosine-3',5'-bis(diphosphate) 3'-diphosphatase | H2O + Guanosine 3',5'-bis(diphosphate) => GDP + Diphosphate | cytosol | 3.1.7.2 | WP_003640879.1 | -
Glutathione oxidoreductase | Oxidized glutathione + H+ + NADPH <=> 2 Reduced glutathione + NADP+ | cytosol | 1.8.1.7 | WP_003645481.1 or WP_003646444.1 | -
Formaldehyde glutathione ligase (spontaneous) | Formaldehyde + Reduced glutathione <=> Hydroxymethylglutathione | cytosol | 4.4.1.22 | none (spontaneous) | -
Formaldehyde dehydrogenase | Hydroxymethylglutathione + NAD+ <=> S-Formylglutathione + H+ + NADH | cytosol | 1.1.1.284 | WP_003642307.1 | -
S-Formylglutathione hydralase | S-Formylglutathione + H2O => Formate + Reduced glutathione + H+ | cytosol | 3.1.2.12 | WP_003643083.1 or WP_011101871.1 | -
GTP cyclohydrolase I | GTP + H2O => 2-Amino-4-hydroxy-6-(erythro-1,2,3-trihydroxypropyl)dihydropteridine triphosphate + Formate + H+ | cytosol | 3.5.4.16 | WP_003642515.1 | -
Dihydroneopterin triphosphate pyrophosphatase | 2-Amino-4-hydroxy-6-(erythro-1,2,3-trihydroxypropyl)dihydropteridine triphosphate + H2O => Dihydroneopterin monophosphate + H+ + Diphosphate | cytosol | 3.6.1.67 | WP_011100891.1 or WP_011101012.1 or WP_011101581.1 or WP_060683810.1 | -
Dihydroneopterin monophosphate dephosphorylase | Dihydroneopterin monophosphate + H2O => Dihydroneopterin + Phosphate | cytosol | 3.6.1.- | WP_011100891.1 or WP_011101581.1 or WP_011222022.1 | -
Dihydroneopterin aldolase reversible | Dihydroneopterin <=> 6-hydroxymethyl dihydropterin + Glycolaldehyde | cytosol | 4.1.2.25 | WP_003643485.1 or WP_011102214.1 | -
6-hydroxymethyl-dihydropterin pyrophosphokinase | 6-hydroxymethyl dihydropterin + ATP => 6-hydroxymethyl-dihydropterin pyrophosphate + AMP + H+ | cytosol | 2.7.6.3 | WP_003642516.1 | -
GTP cyclohydrolase II (25drapp) | GTP + 3 H2O => 2,5-Diamino-6-(ribosylamino)-4-(3H)-pyrimidinone 5'-phosphate + Formate + 2 H+ + Diphosphate | cytosol | 3.5.4.25 | WP_011101406.1 | -
Diaminohydroxyphosphoribosylaminopryrimidine deaminase (25drapp) | 2,5-Diamino-6-(ribosylamino)-4-(3H)-pyrimidinone 5'-phosphate + H2O + H+ => 5-Amino-6-(5'-phosphoribosylamino)uracil + Ammonium | cytosol | 3.5.4.26 | - | -
5-amino-6-(5-phosphoribosylamino)uracil reductase | 5-Amino-6-(5'-phosphoribosylamino)uracil + H+ + NADPH => 5-Amino-6-(5'-phosphoribitylamino)uracil + NADP+ | cytosol | 1.1.1.193 | - | -
Pyrimidine phosphatase | 5-Amino-6-(5'-phosphoribitylamino)uracil + H2O => 4-(1-D-Ribitylamino)-5-aminouracil + Phosphate | cytosol | 3.1.3.-, 3.1.3.104 | WP_011100993.1 or WP_011101407.1 | -
GTP diphosphokinase | ATP + GTP => AMP + Guanosine 3'-diphosphate 5'-triphosphate + H+ | cytosol | 2.7.6.5 | WP_003640696.1 or WP_003641867.1 | -
Guanosine-5'-triphosphate,3'-diphosphate diphosphatase | Guanosine 3'-diphosphate 5'-triphosphate + H2O => H+ + Phosphate + Guanosine 3',5'-bis(diphosphate) | cytosol | 3.6.1.11, 3.6.1.40 | - | -
Hydroxyethylthiazole kinase | 4-Methyl-5-(2-hydroxyethyl)-thiazole + ATP => 4-Methyl-5-(2-phosphoethyl)-thiazole + ADP + H+ | cytosol | 2.7.1.50 | WP_011100886.1 | -
Thiamine-phosphate diphosphorylase | 2-Methyl-4-amino-5-hydroxymethylpyrimidine diphosphate + 4-Methyl-5-(2-phosphoethyl)-thiazole + H+ => Diphosphate + Thiamin monophosphate | cytosol | 2.5.1.3 | WP_011100887.1 | -
Thiamine-phosphate kinase | ATP + Thiamin monophosphate => ADP + Thiamine diphosphate | cytosol | 2.7.4.16 | - | -
Thiamin pyrophosphatase | H2O + Thiamine diphosphate => H+ + Phosphate + Thiamin monophosphate | cytosol | 3.6.1.-, 3.6.1.15 | WP_003644009.1 | -
Hydroxymethylpyrimidine kinase (ATP) | 4-Amino-5-hydroxymethyl-2-methylpyrimidine + ATP => 4-Amino-2-methyl-5-phosphomethylpyrimidine + ADP + H+ | cytosol | 2.7.1.49 | WP_003646310.1 | -
Phosphomethylpyrimidine kinase | 4-Amino-2-methyl-5-phosphomethylpyrimidine + ATP => 2-Methyl-4-amino-5-hydroxymethylpyrimidine diphosphate + ADP | cytosol | 2.7.4.7 | WP_003641112.1 or WP_003646310.1 | -
2-Methyl-4-amino-5-hydroxymethylpyrimidine diphosphatase | 2-Methyl-4-amino-5-hydroxymethylpyrimidine diphosphate + H2O => 4-Amino-2-methyl-5-phosphomethylpyrimidine + H+ + Phosphate | cytosol | - | WP_003644009.1 or WP_011101848.1 | -
Isochorismate synthase | Chorismate <=> Isochorismate | cytosol | 5.4.4.2 | - | -
Isochorismatase | H2O + Isochorismate => 2,3-Dihydro-2,3-dihydroxybenzoate + Pyruvate | cytosol | 3.3.2.1 | WP_011101493.1 | -
2,3-dihydro-2,3-dihydroxybenzoate dehydrogenase | 2,3-Dihydro-2,3-dihydroxybenzoate + NAD+ <=> 2,3-Dihydroxybenzoate + H+ + NADH | cytosol | 1.3.1.28 | WP_003644334.1 | -
1-hydroxy-2-methyl-2-(E)-butenyl 4-diphosphate reductase (ipdp) | 1-hydroxy-2-methyl-2-(E)-butenyl 4-diphosphate + H+ + NADH => H2O + Isopentenyl diphosphate + NAD+ | cytosol | 1.17.1.2 | WP_003640589.1 | -
Lipoyl-adenylate protein ligase | Lipoyl-AMP => AMP + Lipoate (protein bound) | cytosol | - | WP_003642650.1 or WP_011101898.1 | -
L threonine kinase | ATP + L-Threonine => ADP + H+ + L-Threonine O-3-phosphate | cytosol | 2.7.1.177 | WP_011101478.1 or WP_011102069.1 | -
3-methyl-2-oxobutanoate hydroxymethyltransferase | 3-Methyl-2-oxobutanoate + H2O + 5,10-Methylenetetrahydrofolate => 2-Dehydropantoate + 5,6,7,8-Tetrahydrofolate | cytosol | 2.1.2.11 | - | -
2-dehydropantoate 2-reductase | 2-Dehydropantoate + H+ + NADPH => NADP+ + (R)-Pantoate | cytosol | 1.1.1.169 | WP_003644739.1 | -
NAD diphosphatase | H2O + NAD+ => AMP + 2 H+ + NMN | cytosol | 3.6.1.22, 3.6.1.9 | WP_011101973.1 or WP_011102051.1 | -
Nicotinamide-nucleotide adenylyltransferase | ATP + H+ + NMN => NAD+ + Diphosphate | cytosol | 2.7.7.1, 2.7.7.18 | WP_003640290.1 | -
Nicotinamide-nucleotide amidase | H2O + NMN => Ammonium + Nicotinate D-ribonucleotide | cytosol | 3.5.1.42 | WP_011101709.1 | -
NAD kinase | ATP + NAD+ => ADP + H+ + NADP+ | cytosol | 2.7.1.23 | WP_003640878.1 | -
NAD synthase (nh3) | ATP + Deamino-NAD+ + Ammonium => AMP + H+ + NAD+ + Diphosphate | cytosol | 6.3.1.5, 6.3.5.1 | WP_003640900.1 or WP_003641716.1 | -
Nicotinamidase | H2O + Nicotinamide => Nicotinate + Ammonium | cytosol | 3.5.1.19 | WP_003642674.1 | -
Nicotinic acid mononucleotide pyrophosphorylase | ATP + H2O + Nicotinate + 5-Phospho-alpha-D-ribose 1-diphosphate => ADP + Nicotinate D-ribonucleotide + Phosphate + Diphosphate | cytosol | 6.3.4.21 | WP_011101911.1 | -
Naphthoate synthase | O-Succinylbenzoyl-CoA => CoA + 1,4-Dihydroxy-2-naphthoate | cytosol | 4.1.3.36 | - | -
Pyridoxamine kinase | ATP + Pyridoxamine => ADP + H+ + Pyridoxamine 5'-phosphate | cytosol | 2.7.1.35 | WP_003641112.1 | -
Pyridoxamine 5'-phosphate oxidase | H2O + O2 + Pyridoxamine 5'-phosphate => Hydrogen peroxide + Ammonium + Pyridoxal 5'-phosphate | cytosol | 1.4.3.5 | - | -
Pyridoxine 5-phosphate phosphatase | H2O + Pyridoxine 5'-phosphate => Phosphate + Pyridoxine | cytosol | 3.1.3.74 | WP_011101848.1 | -
Pyridoxine kinase | ATP + Pyridoxine => ADP + H+ + Pyridoxine 5'-phosphate | cytosol | 2.7.1.35 | WP_003641112.1 | -

Genes: WP_003644009.1, WP_011101848.1, WP_003642061.1, WP_003640312.1, WP_003640393.1, WP_011102162.1, WP_011101061.1, WP_003643828.1, WP_011101406.1, WP_003644334.1, WP_003640578.1, WP_003642108.1, WP_011102015.1, WP_003643484.1, WP_011101711.1, WP_003643485.1, WP_011102214.1, WP_003642512.1, WP_011101471.1, WP_003640589.1, WP_011100891.1, WP_011101581.1, WP_011222022.1, WP_011101012.1, WP_060683810.1, WP_011101452.1, WP_003644739.1, WP_011101853.1, WP_011101423.1, WP_003642307.1, WP_011101639.1, WP_011100896.1, WP_011101366.1, WP_003640879.1, WP_003640932.1, WP_003645481.1, WP_003646444.1, WP_003642515.1, WP_003640696.1, WP_003641867.1, WP_011100886.1, WP_003646310.1, WP_003642516.1, WP_011101493.1, WP_003644359.1, WP_003642650.1, WP_011101898.1, WP_011101478.1, WP_011102069.1, WP_011101973.1, WP_011102051.1, WP_003640878.1, WP_003640900.1, WP_003641716.1, WP_011101911.1, WP_003640290.1, WP_011101709.1, WP_003642674.1, WP_011100993.1, WP_011101407.1, WP_003641112.1, WP_003641152.1, WP_024521523.1, WP_003640809.1, WP_003641650.1, WP_003643083.1, WP_011101871.1, WP_011100887.1